One subsystem of Model Exported from COBRA Toolbox (emilpaulitz/PCM), a genome-scale metabolic model of an organism or community that the file does not name: 3 reactions and 2 genes.

reaction | equation | compartment | EC | gene rule | PMID
tetrahydrogeranylgeranyl-diphosphate:NADP+ oxidoreductase | NADPH + H+, proton + Dihydrogeranylgeranyl diphosphate => NADP+ + Tetrahydrogeranylgeranyl diphosphate | chloroplast | 1.3.1.- | lcl_JAFBII010000006.1_prot_KAH7679828.1_1333 or lcl_JAFBII010000019.1_prot_KAH7652546.1_363 | -
phytyl-diphosphate:NADP+ oxidoreductase | NADPH + Tetrahydrogeranylgeranyl diphosphate => NADP+ + 2 H+, proton + [PR010401] Phytyl_diphosphate | chloroplast | 1.3.1.- | lcl_JAFBII010000006.1_prot_KAH7679828.1_1333 or lcl_JAFBII010000019.1_prot_KAH7652546.1_363 | -
dihydrogeranylgeranyl-diphosphate:NADP+ oxidoreductase | NADPH + 4 H+, proton + Geranylgeranyl_diphosphate => NADP+ + Dihydrogeranylgeranyl diphosphate | chloroplast | 1.3.1.- | lcl_JAFBII010000006.1_prot_KAH7679828.1_1333 or lcl_JAFBII010000019.1_prot_KAH7652546.1_363 | -

Subsystem: MetaCyc:phytyl diphosphate biosynthesis